One subsystem of SRR9205694.asm1 (Gibbons-Lab/2021_microbiome_course_data), a genome-scale metabolic model of an organism or community that the file does not name: 4 reactions and 5 genes.
The model file names no subsystems; reactions are grouped by the subsystem or pathway that their identifiers have in BiGG, VMH, KEGG or MetaCyc, so a group may be only a fragment of its pathway.

1. L Alaninylglutamate  LalaLglu  transport via ABC system  periplasm
   L-alanine-L-glutamate [periplasm] + ATP [cytosol] + H2O [cytosol] -> L-alanine-L-glutamate [cytosol] + ADP [cytosol] + H+ [cytosol] + Phosphate [cytosol]
   Genes: k141_35_121

2. Carnosine transport via ABC system  periplasm
   ATP [cytosol] + L-Carnosine [periplasm] + H2O [cytosol] -> ADP [cytosol] + L-Carnosine [cytosol] + H+ [cytosol] + Phosphate [cytosol]
   Genes: k141_35_121

3. Phenylacetaldehyde transport via ABC system  periplasm
   ATP [cytosol] + H2O [cytosol] + Phenylacetaldehyde [periplasm] -> ADP [cytosol] + H+ [cytosol] + Phenylacetaldehyde [cytosol] + Phosphate [cytosol]
   Genes: k141_54_35

4. Urea transport via ABC system (periplasm)
   ATP [cytosol] + H2O [cytosol] + Urea [periplasm] -> ADP [cytosol] + H+ [cytosol] + Phosphate [cytosol] + Urea [cytosol]
   Genes: (k141_53_88 and k141_60_26) or (k141_54_114 and k141_60_26)

Subsystem: Transport, ABC system